One subsystem of AGORA2 Prevotella denticola F0289, a genome-scale metabolic model of Prevotella denticola F0289, version 2.01: 5 reactions and 4 genes.
Reactions are grouped by the subsystem they have in other AGORA2 strains.

1. 4-hydroxy-tetrahydrodipicolinate synthase
   L-Aspartate 4-semialdehyde + Pyruvate <=> 4-hydroxy-tetrahydrodipicolinate + Water + proton  (cytoplasm)
   Genes: 767031.3.2358.peg

2. 4-hydroxy-tetrahydrodipicolinate reductase
   4-hydroxy-tetrahydrodipicolinate + proton + Nicotinamide adenine dinucleotide - reduced <=> Water + Nicotinamide adenine dinucleotide + 2,3,4,5-Tetrahydrodipicolinate  (cytoplasm)
   Genes: 767031.3.620.peg

3. Dihydrodipicolinate reductase (NADPH), reversible, EC 1.3.1.26
   2,3-Dihydrodipicolinate + proton + Nicotinamide adenine dinucleotide phosphate - reduced <=> Nicotinamide adenine dinucleotide phosphate + 2,3,4,5-Tetrahydrodipicolinate  (cytoplasm)

4. Lysine biosynthesis AAA pathway 2/AcetylCoA to Lysine
   N2-Acetyl-L-aminoadipyl-delta-phosphate + Nicotinamide adenine dinucleotide phosphate - reduced => N2-Acetyl-L-aminoadipate semialdehyde + Nicotinamide adenine dinucleotide phosphate + hydrogenphosphate  (cytoplasm)
   Genes: g.3366.peg.1769
   MetaNetX MNXR22677

5. diaminopimelate epimerase, EC 5.1.1.7
   LL-2,6-Diaminoheptanedioate <=> meso-2,6-Diaminoheptanedioate  (cytoplasm)
   Genes: 767031.3.1800.peg
   MetaNetX MNXR1432

Subsystem: Lysine metabolism